De Novo Triacylglycerol Biosynthesis TG(20:2(11Z,14Z)/22:2(13Z,16Z)/24:1(15Z)) (SMP0067822, PW068832)

Organism: Mus musculus
Category: Metabolic

Description:
A triglyceride (TG, triacylglycerol, TAG, or triacylglyceride) is an ester derived from glycerol and three fatty acids. Triglycerides are the main constituents of body fat in humans and other animals, as well as vegetable fat. They are also present in the blood to enable the bidirectional transference of adipose fat and blood glucose from the liver, and are a major component of human skin oils (Wikipedia). De novo biosynthesis of triglycerides is also known as the phosphatidic acid pathway, and it is mainly associated with the liver and adipose tissue. All membrane-localized enzymes are coloured dark green in the image. First, dihydroxyacetone phosphate (or glycerone phosphate) from glycolysis is used by the cytosolic enzyme glycerol-3-phosphate dehydrogenase [NAD(+)] to synthesize sn-glycerol 3-phosphate. Second, the mitochondrial outer membrane enzyme glycerol-3-phosphate acyltransferase esterifies an acyl-group to the sn-1 position of sn-glycerol 3-phosphate to form 1-acyl-sn-glycerol 3-phosphate (lysophosphatidic acid or LPA). The next three steps are localized to the endoplasmic reticulum membrane. The enzyme 1-acyl-sn-glycerol-3-phosphate acyltransferase converts LPA into phosphatidic acid (1,2-diacyl-sn-glycerol 3-phosphate) by esterifying an acyl-group to the sn-2 position of the glycerol backbone. Next, magnesium-dependent phosphatidate phosphatase catalyzes the conversion of phosphatidic acid into diacylglycerol. Last, the enzyme diacylglycerol O-acyltransferase synthesizes triacylglycerol from diacylglycerol and a fatty acyl-CoA.

Proteins:
Diacylglycerol O-acyltransferase 1 (Dgat1, Q9Z2A7); Glycerol-3-phosphate acyltransferase 1, mitochondrial (Gpam, Q61586); Phosphatidate phosphatase LPIN1 (Lpin1, Q91ZP3); 1-acyl-sn-glycerol-3-phosphate acyltransferase beta (Agpat2, Q8K3K7); Glycerol-3-phosphate dehydrogenase [NAD(+)], cytoplasmic (Gpd1, P13707)

Metabolites:
Coenzyme A; DG(20:2(11Z,14Z)/22:2(13Z,16Z)/0:0); Dihydroxyacetone phosphate; Docosadienoyl-CoA; Eicosadienoyl-CoA; Glycerol 3-phosphate; Hydrogen Ion; LPA(20:2(11Z,14Z)/0:0); NAD; NADH; Nervonoyl-CoA; PA(20:2(11Z,14Z)/22:2(13Z,16Z)); Phosphate; TG(20:2(11Z,14Z)/22:2(13Z,16Z)/24:1(15Z)); Water

Steps:
1. NADH + Dihydroxyacetone phosphate + Hydrogen Ion => NAD + Glycerol 3-phosphate; enzyme: Glycerol-3-phosphate dehydrogenase [NAD(+)], cytoplasmic (Gpd1)
2. Eicosadienoyl-CoA + Glycerol 3-phosphate => Coenzyme A + LPA(20:2(11Z,14Z)/0:0); enzyme: Glycerol-3-phosphate acyltransferase 1, mitochondrial (Gpam)
3. Transport: LPA(20:2(11Z,14Z)/0:0) [Mitochondrial Outer Membrane] => LPA(20:2(11Z,14Z)/0:0) [Endoplasmic Reticulum Membrane]
4. Docosadienoyl-CoA + LPA(20:2(11Z,14Z)/0:0) => Coenzyme A + PA(20:2(11Z,14Z)/22:2(13Z,16Z)); enzyme: 1-acyl-sn-glycerol-3-phosphate acyltransferase beta (Agpat2)
5. Water + PA(20:2(11Z,14Z)/22:2(13Z,16Z)) => DG(20:2(11Z,14Z)/22:2(13Z,16Z)/0:0) + Phosphate; enzyme: Phosphatidate phosphatase LPIN1 (Lpin1)
6. DG(20:2(11Z,14Z)/22:2(13Z,16Z)/0:0) + Nervonoyl-CoA => Coenzyme A + TG(20:2(11Z,14Z)/22:2(13Z,16Z)/24:1(15Z)); enzyme: Diacylglycerol O-acyltransferase 1 (Dgat1)

Linked pathways:
Glycolysis via Dihydroxyacetone phosphate